Path2Models BMID000000142637: Pantothenate and CoA biosynthesis
Organism: Streptomyces sp. PAMC26508
20 reactions and 27 genes.
The model assigns no subsystems; reactions are grouped by the KEGG pathway of their KEGG reaction, so a group may be only a fragment of its pathway. Arrows are two-way because the pipeline did not curate directions.

reaction | equation | compartment | EC | gene rule | PMID
5,6-Dihydrouracil amidohydrolase | H2O + 5,6-dihydrouracil <-> H(+) + N-carbamoyl-beta-alaninate | intracellular | 3.5.2.2 | F750_5889 | -
pyruvate:pyruvate acetaldehydetransferase (decarboxylating) | H(+) + 2 pyruvate <-> CO(2) + 2-acetyllactate | intracellular | 2.2.1.6, 4.1.3.18 | F750_2576 or F750_5008 or F750_5009 or F750_7004 | -
2,3-Dihydroxy-3-methylbutanoate:NADP+ oxidoreductase (isomerizing) | H(+) + 2-acetyllactate + NADPH <-> NADP(+) + 2,3-dihydroxy-3-methylbutanoate | intracellular | 1.1.1.86 | F750_5010 | -
2,3-Dihydroxy-3-methylbutanoate hydro-lyase | 2,3-dihydroxy-3-methylbutanoate <-> H2O + 3-methyl-2-oxobutanoate | intracellular | 4.2.1.9 | F750_0173 or F750_1759 or F750_3202 | -
L-Valine:2-oxoglutarate aminotransferase | 3-methyl-2-oxobutanoate + L-glutamate <-> L-valine zwitterion + 2-oxoglutarate | intracellular | 2.6.1.42, 2.6.1.6 | F750_1333 or F750_5019 or F750_1824 or F750_3772 or F750_4523 | -
5,10-Methylenetetrahydrofolate:3-methyl-2-oxobutanoate hydroxymethyltransferase | (6R)-5,10-methylenetetrahydrofolate + H2O + 3-methyl-2-oxobutanoate <-> (6S)-5,6,7,8-tetrahydrofolate + 2-dehydropantoate | intracellular | 2.1.2.11 | F750_2112 | -
(R)-Pantoate:NADP+ 2-oxidoreductase | H(+) + NADPH + 2-dehydropantoate <-> NADP(+) + (R)-pantoate | intracellular | 1.1.1.169 | F750_5688 | -
(R)-Pantoate:beta-alanine ligase (AMP-forming) | H(+) + diphosphate(3-) + AMP + (R)-pantothenate <-> beta-alanine zwitterion + ATP + (R)-pantoate | intracellular | 6.3.2.1 | F750_3246 | -
L-aspartate 1-carboxy-lyase (beta-alanine-forming) | H(+) + L-aspartate(1-) <-> CO(2) + beta-alanine zwitterion | intracellular | 4.1.1.11, 4.1.1.15 | F750_3277 or F750_0233 or F750_6507 or F750_6943 | -
Pantothenate amidohydrolase | H2O + (R)-pantothenate <-> beta-alanine zwitterion + (R)-pantoate | intracellular | 3.5.1.22 | F750_3246 | -
N-[(R)-4'-Phosphopantothenoyl]-L-cysteine carboxy-lyase | H(+) + N-[(R)-4-phosphonatopantothenoyl]-L-cysteinate <-> CO(2) + D-pantetheine 4'-phosphate | intracellular | 4.1.1.36 | F750_1233 | -
ATP:pantothenate 4'-phosphotransferase | H(+) + D-pantetheine 4'-phosphate + ADP <-> pantetheine + ATP | intracellular | 2.7.1.33, 2.7.1.34 | F750_3243 or F750_4302 | -
ATP:pantetheine-4'-phosphate adenylyltransferase | H(+) + ATP + D-pantetheine 4'-phosphate <-> diphosphate(3-) + 3'-dephospho-CoA(2-) | intracellular | 2.7.7.3 | F750_5114 | -
ATP:dephospho-CoA 3'-phosphotransferase | H(+) + CoA + ADP <-> ATP + 3'-dephospho-CoA(2-) | intracellular | 2.7.1.24 | F750_1837 | -
Dephospho-CoA nucleotidohydrolase | H2O + 3'-dephospho-CoA(2-) <-> 2 H(+) + AMP + D-pantetheine 4'-phosphate | intracellular | 3.6.1.9 | F750_5114 | -
(R)-4'-Phosphopantothenate:L-cysteine ligase | H(+) + diphosphate(3-) + AMP + N-[(R)-4-phosphonatopantothenoyl]-L-cysteinate <-> ATP + (R)-4'-phosphopantothenate + L-cysteine zwitterion | intracellular | 6.3.2.5 | F750_1233 | -
(R)-4'-Phosphopantothenate:L-cysteine ligase | (R)-4'-phosphopantothenate + L-cysteine zwitterion + CTP(3-) <-> H(+) + diphosphate(3-) + CMP + N-[(R)-4-phosphonatopantothenoyl]-L-cysteinate | intracellular | 6.3.2.5 | F750_1233 | -
ATP:pantothenate 4'-phosphotransferase | H(+) + N-[(R)-4-phosphonatopantothenoyl]-L-cysteinate + ADP <-> ATP + N-[(R)-pantothenoyl]-L-cysteinate | intracellular | 2.7.1.33 | F750_3243 or F750_4302 | -
ATP:pantothenate 4'-phosphotransferase | H(+) + (R)-4'-phosphopantothenate + ADP <-> ATP + (R)-pantothenate | intracellular | 2.7.1.33 | F750_3243 or F750_4302 | -
CoA:apo-[acyl-carrier-protein] pantetheinephosphotransferase | CoA + apo-[acyl-carrier protein] <-> adenosine 3',5'-bisphosphate + holo-[acyl-carrier protein] | intracellular | 2.7.8.-, 2.7.8.7 | F750_4305 | -